filtered-Reactions.tbl (DriesClose/Validation-PaRMMoSaHN): inosine-5'-phosphate biosynthesis III
Organism: an organism or community that the file does not name
3 reactions and 1 gene.

reaction | equation | compartment | EC | gene rule | PMID
rxn00800_c0: N6-(1,2-dicarboxyethyl)AMP AMP-lyase (fumarate-forming) | Adenylosuccinate <=> AMP + Fumarate | cytosol | 4.3.2.2 | - | -
rxn03136_c0: 1-(5'-Phosphoribosyl)-5-amino-4-(N-succinocarboxamide)-imidazole AMP-lyase | SAICAR <=> H+ + Fumarate + AICAR | cytosol | 4.3.2.2 | - | -
rxn03147_c0: 1-(5-Phosphoribosyl)-5-amino-4-carboxyimidazole:L-aspartate ligase (ADP-forming) | ATP + L-Aspartate + 5'-Phosphoribosyl-4-carboxy-5-aminoimidazole => H+ + ADP + Phosphate + SAICAR | cytosol | 6.3.2.6 | NOEMGP_04615 | -